Pyrimidine metabolism - Hydrogenobaculum sp. SN
KEGG pathway hys00240
Organism: Hydrogenobaculum sp. SN (Prokaryotes > Bacteria > Aquificota > Hydrogenobaculum)
Genes are placed on KEGG's reference pathway by orthology. The organism may not use every step.
Class: Metabolism > Nucleotide metabolism

Pyrimidine deoxyribonucleotide biosynthesis, UDP => dTTP (module M00938, complete in this genome):
1. UDP => dUDP. dUDP + Thioredoxin disulfide + H2O <=> Thioredoxin + UDP (R02018, EC 1.17.4.1). Catalysed by ribonucleoside-diphosphate reductase alpha chain: HydSN_1328; ribonucleoside-diphosphate reductase beta chain: HydSN_1245.
2. dUDP <=> dUTP. ATP + dUDP <=> ADP + dUTP (R02331, EC 2.7.4.6). Catalysed by nucleoside-diphosphate kinase: HydSN_0988.
3. dUTP => dUMP. dUTP + H2O <=> dUMP + Diphosphate (R02100, EC 3.6.1.23). Catalysed by dUTP diphosphatase: HydSN_0154.
4. dUMP => dTMP. 5,10-Methylenetetrahydrofolate + dUMP + NADPH + H+ <=> Tetrahydrofolate + dTMP + NADP+ (R06613, EC 2.1.1.148). Catalysed by thymidylate synthase (FAD): HydSN_0507.
5. dTMP => dTDP. ATP + dTMP <=> ADP + dTDP (R02094, EC 2.7.4.9). Catalysed by dTMP kinase: HydSN_0139.
6. dTDP <=> dTTP. ATP + dTDP <=> ADP + dTTP (R02093, EC 2.7.4.6). Catalysed by nucleoside-diphosphate kinase: HydSN_0988.

Pyrimidine ribonucleotide biosynthesis, UMP => UDP/UTP,CDP/CTP (module M00052, complete in this genome):
1. UMP <=> UDP. ATP + UMP <=> ADP + UDP (R00158, EC 2.7.4.22). Catalysed by uridylate kinase: HydSN_1293.
2. UDP <=> UTP. ATP + UDP <=> ADP + UTP (R00156, EC 2.7.4.6). Catalysed by nucleoside-diphosphate kinase: HydSN_0988.
3. UTP => CTP. ATP + UTP + Ammonia <=> ADP + Orthophosphate + CTP (R00571, EC 6.3.4.2). Catalysed by CTP synthase: HydSN_1558. Alternatively: ATP + UTP + L-Glutamine + H2O <=> ADP + Orthophosphate + CTP + L-Glutamate (R00573, EC 6.3.4.2). Catalysed by CTP synthase: HydSN_1558.
4. CTP <=> CDP. ATP + CDP <=> ADP + CTP (R00570, EC 2.7.4.6). Catalysed by nucleoside-diphosphate kinase: HydSN_0988.

Deoxyribonucleotide biosynthesis, ADP/GDP/CDP/UDP => dATP/dGTP/dCTP/dUTP (module M00053, complete in this genome):
1. ADP => dADP. dADP + Thioredoxin disulfide + H2O <=> Thioredoxin + ADP (R02017, EC 1.17.4.1). Catalysed by ribonucleoside-diphosphate reductase alpha chain: HydSN_1328; ribonucleoside-diphosphate reductase beta chain: HydSN_1245.
2. dADP => dATP. ATP + dADP <=> ADP + dATP (R01137, EC 2.7.4.6). Catalysed by nucleoside-diphosphate kinase: HydSN_0988.
3. New starting compound: GDP => dGDP. dGDP + Thioredoxin disulfide + H2O <=> GDP + Thioredoxin (R02019, EC 1.17.4.1). Catalysed by ribonucleoside-diphosphate reductase alpha chain: HydSN_1328; ribonucleoside-diphosphate reductase beta chain: HydSN_1245.
4. dGDP => dGTP. ATP + dGDP <=> ADP + dGTP (R01857, EC 2.7.4.6). Catalysed by nucleoside-diphosphate kinase: HydSN_0988.
5. New starting compound: CDP => dCDP. dCDP + Thioredoxin disulfide + H2O <=> Thioredoxin + CDP (R02024, EC 1.17.4.1). Catalysed by ribonucleoside-diphosphate reductase alpha chain: HydSN_1328; ribonucleoside-diphosphate reductase beta chain: HydSN_1245.
6. dCDP <=> dCTP. ATP + dCDP <=> ADP + dCTP (R02326, EC 2.7.4.6). Catalysed by nucleoside-diphosphate kinase: HydSN_0988.
7. New starting compound: UDP => dUDP. Reaction R02018 (HydSN_1328, HydSN_1245), as in step 1 of module M00938.
8. dUDP <=> dUTP. Reaction R02331 (HydSN_0988), as in step 2 of module M00938.

De novo pyrimidine biosynthesis, glutamine (+ PRPP) => UMP (module M00051, partly present):
1. L-Glutamine => Carbamoyl phosphate. 2 ATP + L-Glutamine + HCO3- + H2O <=> 2 ADP + Orthophosphate + L-Glutamate + Carbamoyl phosphate (R00575, EC 6.3.5.5). Catalysed by carbamoyl-phosphate synthase large subunit: HydSN_0553, HydSN_1134; carbamoyl-phosphate synthase small subunit: HydSN_0970.
2. Carbamoyl phosphate => N-Carbamoyl-L-aspartate. Carbamoyl phosphate + L-Aspartate <=> Orthophosphate + N-Carbamoyl-L-aspartate (R01397, EC 2.1.3.2). Catalysed by aspartate carbamoyltransferase catalytic subunit: HydSN_0332.
3. N-Carbamoyl-L-aspartate <=> (S)-Dihydroorotate. (S)-Dihydroorotate + H2O <=> N-Carbamoyl-L-aspartate (R01993, EC 3.5.2.3). Catalysed by dihydroorotase: HydSN_0829.
4. (S)-Dihydroorotate <=> Orotate. (S)-Dihydroorotate + NAD+ <=> Orotate + H+ + NADH (R01869, EC 1.3.1.14). Catalysed by dihydroorotate dehydrogenase electron transfer subunit: HydSN_1569; dihydroorotate dehydrogenase (NAD+) catalytic subunit: HydSN_1262.
5. Orotate + 5-Phospho-alpha-D-ribose 1-diphosphate <=> Orotidine 5'-phosphate. Orotidine 5'-phosphate + Diphosphate <=> Orotate + 5-Phospho-alpha-D-ribose 1-diphosphate (R01870, EC 2.4.2.10). Catalysed by orotate phosphoribosyltransferase: HydSN_0444.
6. Orotidine 5'-phosphate => UMP. Orotidine 5'-phosphate <=> UMP + CO2 (R00965, EC 4.1.1.23). Catalysed by orotidine-5'-phosphate decarboxylase: HydSN_0425.

Further reactions:
  dUMP => dUDP. ATP + dUMP <=> ADP + dUDP (R02098, EC 2.7.4.9). Catalysed by dTMP kinase: HydSN_0139.
  CMP <=> CDP. ATP + CMP <=> ADP + CDP (R00512, EC 2.7.4.25). Catalysed by CMP/dCMP kinase: HydSN_1520.
  dCMP <=> dCDP. ATP + dCMP <=> ADP + dCDP (R01665, EC 2.7.4.25). Catalysed by CMP/dCMP kinase: HydSN_1520.
  2'-Deoxy-5-hydroxymethylcytidine-5'-diphosphate => 2'-Deoxy-5-hydroxymethylcytidine-5'-triphosphate. 2'-Deoxy-5-hydroxymethylcytidine-5'-diphosphate + ATP <=> 2'-Deoxy-5-hydroxymethylcytidine-5'-triphosphate + ADP (R00139, EC 2.7.4.6). Catalysed by nucleoside-diphosphate kinase: HydSN_0988.
  dCTP => dUTP. dCTP + H2O <=> dUTP + Ammonia (R02325, EC 3.5.4.13). Catalysed by dCTP deaminase: HydSN_0560.
  2',3'-Cyclic UMP => 3'-UMP. 2',3'-Cyclic UMP + H2O <=> 3'-UMP (R03538, EC 3.1.4.16). Catalysed by 2',3'-cyclic-nucleotide 2'-phosphodiesterase: HydSN_1484.
  2',3'-Cyclic CMP => 3'-CMP. 2',3'-Cyclic CMP + H2O <=> 3'-CMP (R03929, EC 3.1.4.16). Catalysed by 2',3'-cyclic-nucleotide 2'-phosphodiesterase: HydSN_1484.

Modules complete in this genome:
  Pyrimidine ribonucleotide biosynthesis, UMP => UDP/UTP,CDP/CTP (M00052)
  Deoxyribonucleotide biosynthesis, ADP/GDP/CDP/UDP => dATP/dGTP/dCTP/dUTP (M00053)
  Pyrimidine deoxyribonucleotide biosynthesis, UDP => dTTP (M00938)
